Glycine, serine and threonine metabolism in Saccharomyces cerevisiae
Subsystem of Saccharomyces_cerevisiae_(baker's_yeast)_SEED_model (yw595/SEED), a genome-scale metabolic model of Saccharomyces cerevisiae. It holds 21 reactions and 16 genes.
The model file names no subsystems; reactions are grouped by the subsystem or pathway that their identifiers have in BiGG, VMH, KEGG or MetaCyc, so a group may be only a fragment of its pathway.

- ATP + L-Aspartate + H+ <=> ADP + 4-Phospho-L-aspartate in the cytosol. ATP:L-aspartate 4-phosphotransferase (EC 2.7.2.4), encoded by HOM3 [YER052C].
- NADPH + 4-Phospho-L-aspartate => NADP + Phosphate + L-Aspartate4-semialdehyde in the cytosol. L-Aspartate-4-semialdehyde:NADP+ oxidoreductase (phosphorylating) (EC 1.2.1.11), encoded by HOM2 [YDR158W].
- NADP + L-Homoserine <=> NADPH + H+ + L-Aspartate4-semialdehyde in the cytosol. L-Homoserine:NADP+ oxidoreductase (EC 1.1.1.3), encoded by HOM6 [YJR139C].
- NAD + L-Homoserine <=> NADH + H+ + L-Aspartate4-semialdehyde in the cytosol. L-Homoserine:NAD+ oxidoreductase (EC 1.1.1.3), encoded by HOM6 [YJR139C].
- H2O + phosphoserine => Phosphate + L-Serine + H+ in the cytosol. L-O-Phosphoserine phosphohydrolase (EC 3.1.3.3), encoded by SER2 [YGR208W].
- L-Serine => NH3 + Pyruvate in the cytosol. L-serine ammonia-lyase (EC 4.3.1.15), encoded by YCL064CorYIL168W.
- H2O + Glycine + 5-10-Methylenetetrahydrofolate <=> L-Serine + Tetrahydrofolate in the cytosol. 5,10-Methylenetetrahydrofolate:glycine hydroxymethyltransferase (EC 2.1.2.1), encoded by SHM1 [YBR263W].
- H2O + Glycine + 5-10-Methylenetetrahydrofolate <=> L-Serine + Tetrahydrofolate in the cytosol. 5,10-Methylenetetrahydrofolate:glycine hydroxymethyltransferase (EC 2.1.2.1), encoded by SHM1 [YBR263W].
- L-Serine + Indoleglycerol phosphate <=> H2O + L-Tryptophan + Glyceraldehyde3-phosphate in the cytosol. L-Serine hydro-lyase (adding indoleglycerol-phosphate) (EC 4.2.1.20), encoded by TRP5 [YGL026C].
- Tetrahydrofolate + S-Aminomethyldihydrolipoylprotein => NH3 + 5-10-Methylenetetrahydrofolate + Dihydrolipolprotein in the cytosol. S-aminomethyldihydrolipoylprotein:(6S)-tetrahydrofolate (EC 2.1.2.10), encoded by YDR019CandYMR189WandYAL044CandYFL018C.
- NAD + Dihydrolipolprotein <=> NADH + H+ + Lipoylprotein in the cytosol. dihydrolipoylprotein:NAD+ oxidoreductase (EC 1.8.1.4), encoded by YDR019CandYMR189WandYAL044CandYFL018C.
- Glycine + H+ + Lipoylprotein => CO2 + S-Aminomethyldihydrolipoylprotein in the cytosol. glycine:lipoylprotein oxidoreductase (decarboxylating and (EC 1.4.4.2), encoded by YDR019CandYMR189WandYAL044CandYFL018C.
- 2-Oxoglutarate + phosphoserine <=> L-Glutamate + 3-Phosphonooxypyruvate in the cytosol. 3-Phosphoserine:2-oxoglutarate aminotransferase (EC 2.6.1.52), encoded by SER1 [YOR184W].
- NAD + 3-Phosphoglycerate <=> NADH + H+ + 3-Phosphonooxypyruvate in the cytosol. 3-Phospho-D-glycerate:NAD+ 2-oxidoreductase (EC 1.1.1.95), encoded by YER081WorYIL074C.
- ATP + L-Homoserine <=> ADP + O-Phospho-L-homoserine in the cytosol. ATP:L-homoserine O-phosphotransferase (EC 2.7.1.39), encoded by THR1 [YHR025W].
- H2O + O-Phospho-L-homoserine => Phosphate + H+ + L-Threonine in the cytosol. O-Phospho-L-homoserine phospho-lyase (adding water) (EC 4.2.99.2), encoded by THR4 [YCR053W].
- L-Threonine => NH3 + 2-Oxobutyrate in the cytosol. L-threonine ammonia-lyase (EC 4.3.1.19), encoded by ILV1 [YER086W].
- L-Threonine => NH3 + 2-Oxobutyrate in the cytosol. L-threonine ammonia-lyase (EC 4.3.1.19), encoded by ILV1 [YER086W].
- L-Threonine <=> Glycine + Acetaldehyde in the cytosol. L-Threonine acetaldehyde-lyase (EC 4.1.2.5), encoded by GLY1 [YEL046C].
- Glycine + H+ + Succinyl-CoA => CoA + CO2 + 5-Aminolevulinate in the cytosol. Succinyl-CoA:glycine C-succinyl-transferase(decarboxylating) (EC 2.3.1.37), encoded by HEM1 [YDR232W].
- H2O + Cystathionine => NH3 + L-Cysteine + 2-Oxobutyrate in the cytosol. L-Cystathionine Lysteine-lyase (deaminating) (EC 4.4.1.1), encoded by CYS3 [YAL012W].